A KEGG organism pathway
Organism: Lacticaseibacillus paracasei subsp. paracasei 8700:2 (Prokaryotes > Bacteria > Bacilli > Lacticaseibacillus)
Genes are placed on KEGG's reference pathway by orthology. The organism may not use every step.

## Reaction sequence 1
Step 1: L-Glutamate => L-Glutamyl 5-phosphate. ATP + L-Glutamate <=> ADP + L-Glutamyl 5-phosphate (R00239, EC 2.7.2.11). Catalysed by glutamate 5-kinase: LBPG_02273.
Step 2: L-Glutamyl 5-phosphate => L-Glutamate 5-semialdehyde. L-Glutamate 5-semialdehyde + Orthophosphate + NADP+ <=> L-Glutamyl 5-phosphate + NADPH + H+ (R03313, EC 1.2.1.41). Catalysed by glutamate-5-semialdehyde dehydrogenase: LBPG_02272.
Step 3: L-Glutamate 5-semialdehyde <=> (S)-1-Pyrroline-5-carboxylate. L-Glutamate 5-semialdehyde <=> (S)-1-Pyrroline-5-carboxylate + H2O (R03314). Non-enzymatic.
Step 4: (S)-1-Pyrroline-5-carboxylate <=> L-Proline. L-Proline + NADP+ <=> (S)-1-Pyrroline-5-carboxylate + NADPH + H+ (R01251, EC 1.5.1.2). Catalysed by pyrroline-5-carboxylate reductase: LBPG_01081.

## Further reactions
(S)-1-Pyrroline-5-carboxylate <=> L-Proline. L-Proline + NAD+ <=> (S)-1-Pyrroline-5-carboxylate + NADH + H+ (R01248, EC 1.5.1.2). Catalysed by pyrroline-5-carboxylate reductase: LBPG_01081.
L-Ornithine => Putrescine. L-Ornithine <=> Putrescine + CO2 (R00670, EC 4.1.1.17). Catalysed by ornithine decarboxylase: LBPG_00929.
4-Guanidinobutanamide => 4-Guanidinobutanoate. 4-Guanidinobutanamide + H2O <=> 4-Guanidinobutanoate + Ammonia (R03180, EC 3.5.1.4). Catalysed by amidase: LBPG_02201.
L-1-Pyrroline-3-hydroxy-5-carboxylate => Hydroxyproline. Hydroxyproline + NAD+ <=> L-1-Pyrroline-3-hydroxy-5-carboxylate + NADH + H+ (R03291, EC 1.5.1.2). Catalysed by pyrroline-5-carboxylate reductase: LBPG_01081.
L-1-Pyrroline-3-hydroxy-5-carboxylate => Hydroxyproline. Hydroxyproline + NADP+ <=> L-1-Pyrroline-3-hydroxy-5-carboxylate + NADPH + H+ (R03293, EC 1.5.1.2). Catalysed by pyrroline-5-carboxylate reductase: LBPG_01081.
Peptide => L-Proline. Peptide + H2O <=> L-Proline + Peptide (R00135, EC 3.4.11.5). Catalysed by proline iminopeptidase: LBPG_01168, LBPG_01902, LBPG_02817.

This pathway is Arginine and proline metabolism - Lacticaseibacillus paracasei subsp. paracasei 8700:2.
KEGG pathway lpi00330
Class: Metabolism > Amino acid metabolism

## Modules complete in this genome
Proline biosynthesis, glutamate => proline (M00015)
